SRR9220025.asm1 (Gibbons-Lab/2021_microbiome_course_data): Galactose metabolism
Organism: an organism or community that the file does not name
7 reactions and 8 genes.
The model file names no subsystems; reactions are grouped by the subsystem or pathway that their identifiers have in BiGG, VMH, KEGG or MetaCyc, so a group may be only a fragment of its pathway.

- D-Galactose 6-phosphate <-> D-Tagatose 6-phosphate in the cytosol. Galactose-6-phosphate isomerase, encoded by k141_9_42 and k141_9_43. MetaNetX MNXR99928.
- CTP + D-Tagatose 6-phosphate -> CDP + H+ + D-Tagatose 1,6-biphosphate in the cytosol. CT6PT, encoded by k141_7_51.
- ITP + D-Tagatose 6-phosphate -> H+ + IDP + D-Tagatose 1,6-biphosphate in the cytosol. IT6PT, encoded by k141_10_126 or k141_52_35.
- D-Tagatose 6-phosphate + UTP -> H+ + D-Tagatose 1,6-biphosphate + UDP in the cytosol. UT6PT, encoded by k141_7_51.
- Beta D-Galactose -> D-Galactose in the cytosol. Aldose 1-epimerase (galactose) (EC 5.1.3.3), encoded by k141_52_126. Rhea 28675, 28676; MetaNetX MNXR99987.
- Alpha-D-Galactose 1-phosphate + H+ + UTP <-> Diphosphate + UDPgalactose in the cytosol. Galactose 1 phosphate uridylyltransferase (EC 2.7.7.10, 2.7.7.64), encoded by k141_39_77. Rhea 14209, 14210; KEGG R00502; MetaNetX MNXR100014.
- H2O + Raffinose -> D-Galactose + Sucrose in the cytosol. Raffinose galactohydrolase (EC 3.2.1.22), encoded by k141_17_43. KEGG R01103, R06070; MetaNetX MNXR103419.